Fatty Acid Degradation in Staphylococcus aureus subsp. aureus JH1
Subsystem of 359787.11 (emmamglass/PATHGENN), a genome-scale metabolic model of Staphylococcus aureus subsp. aureus JH1. It holds 8 reactions and 13 genes.
The model file names no subsystems; reactions are grouped by the subsystem or pathway that their identifiers have in BiGG, VMH, KEGG or MetaCyc, so a group may be only a fragment of its pathway.
Gene identifiers with a prefix, such as sah:SaurJH1_0223, appear to be sequence matches in KEGG and can belong to other species.

1. Glutaryl-CoA:(acceptor) 2,3-oxidoreductase (decarboxylating) (rxn01802_c), EC 1.3.99.7
   FAD + H+ + Glutaryl-CoA <-> Crotonyl-CoA + FADH2 + CO2  (cytosol)
   Genes: sah:SaurJH1_0223

2. Probable Enoyl-Coa Hydratase/Isomerase (rxn34630_c), EC 4.2.1.-, 4.2.1.17, 4.2.1.55
   H2O + Crotonyl-CoA <-> (S)-3-Hydroxybutyryl-CoA  (cytosol)
   Genes: dex:HWD60_13890

3. Long-Chain-3-Hydroxyacyl-Coa Dehydrogenase (rxn27455_c), EC 1.1.1.211, 1.1.1.35
   NAD + (S)-3-Hydroxybutyryl-CoA <-> NADH + H+ + Acetoacetyl-CoA  (cytosol)
   Genes: sau:SA0224

4. Acetyl-Coa C-Acyltransferase, Putative / 3-Ketoacyl-Coa Thiolase, Putative (rxn31210_c), EC 2.3.1.9
   2 Acetyl-CoA <-> CoA + Acetoacetyl-CoA  (cytosol)
   Genes: sah:SaurJH1_0412 or sau:SA0534

5. Butanoyl-CoA:oxygen 2-oxidoreductase (rxn31412_c), EC 1.3.3.6, 1.3.8.1, 1.3.99.-
   FAD + Butyryl-CoA <-> Crotonyl-CoA + FADH2  (cytosol)
   Genes: csh:Closa_3930

6. primary_alcohol:NAD+ oxidoreductase (rxn05871_c), EC 1.1.1.1, 1.1.1.71
   1-Alcohol + NAD <-> NADH + H+ + RCHO  (cytosol)
   Genes: reh:H16_B1699 or sah:SaurJH1_0643 or sau:SA0143 or bals:HWV54_06770

7. Aldehyde:NAD+ oxidoreductase (rxn15053_c), EC 1.2.1.3, 1.2.1.5
   RCHO + H2O + NAD <-> Fatty acid + NADH + 2 H+  (cytosol)
   Genes: sau:SA1924 or sah:SaurJH1_2010 or sau:SA0162

8. Palmitoyl-CoA:oxygen 2-oxidoreductase (rxn00946_c), EC 1.3.3.6, 1.3.8.9, 1.3.99.-
   FAD + Palmitoyl-CoA -> FADH2 + (2E)-Hexadecenoyl-CoA  (cytosol)

Genes: sau:SA1924, sah:SaurJH1_2010, sau:SA0162, sah:SaurJH1_0223, reh:H16_B1699, sah:SaurJH1_0643, sau:SA0143, bals:HWV54_06770, dex:HWD60_13890, csh:Closa_3930, sah:SaurJH1_0412, sau:SA0534, sau:SA0224